Cardiolipin Biosynthesis CL(i-12:0/i-13:0/16:0/18:2(9Z,11Z)) (SMP0472887)

Organism: Mus musculus
Category: Metabolite Pathway / Metabolic

Summary:
Cardiolipin (CL) is an important component of the inner mitochondrial membrane where it constitutes about 20% of the total lipid composition. It is essential for the optimal function of numerous enzymes that are involved in mitochondrial energy metabolism (Wikipedia). Cardiolipin biosynthesis occurs mainly in the mitochondria, but there also exists an alternative synthesis route for CDP-diacylglycerol that takes place in the endoplasmic reticulum. This second route may supplement this pathway. All membrane-localized enzymes are coloured dark green in the image. First, dihydroxyacetone phosphate (or glycerone phosphate) from glycolysis is used by the cytosolic enzyme glycerol-3-phosphate dehydrogenase [NAD(+)] to synthesize sn-glycerol 3-phosphate. Second, the mitochondrial outer membrane enzyme glycerol-3-phosphate acyltransferase esterifies an acyl-group to the sn-1 position of sn-glycerol 3-phosphate to form 1-acyl-sn-glycerol 3-phosphate (lysophosphatidic acid or LPA). Third, the enzyme 1-acyl-sn-glycerol-3-phosphate acyltransferase converts LPA into phosphatidic acid (PA or 1,2-diacyl-sn-glycerol 3-phosphate) by esterifying an acyl-group to the sn-2 position of the glycerol backbone. PA is then transferred to the inner mitochondrial membrane to continue cardiolipin synthesis. Fourth, magnesium-dependent phosphatidate cytidylyltransferase catalyzes the conversion of PA into CDP-diacylglycerol. Fifth, CDP-diacylglycerol--glycerol-3-phosphate 3-phosphatidyltransferase synthesizes phosphatidylglycerophosphate (PGP). Sixth, phosphatidylglycerophosphatase and protein-tyrosine phosphatase dephosphorylates PGP to form phosphatidylglycerol (PG). Last, cardiolipin synthase catalyzes the synthesis of cardiolipin by transferring a phosphatidyl group from a second CDP-diacylglycerol to PG. It requires a divalent metal cation cofactor.

Reactions among these elements:
1. Dihydroxyacetone phosphate + NADH => Glycerol 3-phosphate + NAD; enzyme: Glycerol-3-phosphate dehydrogenase [NAD(+)], cytoplasmic (Gpd1)
2. Isododecanoyl-CoA + Glycerol 3-phosphate => Coenzyme A + LysoPA(i-12:0/0:0); enzyme: Glycerol-3-phosphate acyltransferase
3. LysoPA(i-12:0/0:0) + Isotridecanoyl-CoA => PA(i-12:0/i-13:0) + Coenzyme A; enzyme: 1-Acyl-sn-glycerol-3-phosphate acyltransferase epsilon
4. Cytidine triphosphate + PA(i-12:0/i-13:0) => Pyrophosphate + CDP-DG(i-12:0/i-13:0); enzyme: Phosphatidate cytidylyltransferase 2
5. CDP-DG(i-12:0/i-13:0) + Glycerol 3-phosphate => PGP(i-12:0/i-13:0) + Cytidine monophosphate; enzyme: CDP-diacylglycerol--glycerol-3-phosphate 3-phosphatidyltransferase, mitochondrial

Proteins:
Glycerol-3-phosphate dehydrogenase [NAD(+)], cytoplasmic (Gpd1, P13707); Glycerol-3-phosphate dehydrogenase [NAD(+)], cytoplasmic (Gpd1, Q5DTS5); 1-Acyl-sn-glycerol-3-phosphate acyltransferase epsilon (Agpat5, Q9D1E8); 1-acyl-sn-glycerol-3-phosphate acyltransferase epsilon (Agpat5, Q8CGN6); Phosphatidate cytidylyltransferase 2 (Cds2, Q99L43); Phosphatidate cytidylyltransferase 2 (Cds2, Q6NSU1); CDP-diacylglycerol--glycerol-3-phosphate 3-phosphatidyltransferase, mitochondrial (Pgs1, Q8BHF7); CDP-diacylglycerol--glycerol-3-phosphate 3-phosphatidyltransferase, mitochondrial (Pgs1, Q8R4R7); Phosphatidylglycerophosphatase and protein-tyrosine phosphatase 1 (Ptpmt1, Q66GT5); Phosphatidylglycerophosphatase and protein-tyrosine phosphatase 1 (Ptpmt1, Q9D622); Glycerol-3-phosphate acyltransferase; Cardiolipin synthase

Genes in the diagram:
Gpam, Crls1

Metabolites:
CDP-DG(i-12:0/i-13:0); Coenzyme A; Cytidine monophosphate; Cytidine triphosphate; Dihydroxyacetone phosphate; Glycerol 3-phosphate; Hydrogen Ion; Isododecanoyl-CoA; Isotridecanoyl-CoA; LysoPA(i-12:0/0:0); NAD; NADH; PA(i-12:0/i-13:0); PG(16:0/16:0); PGP(i-12:0/i-13:0); Phosphate; Pyrophosphate; Water

References:
PMID 3027100, PMID 3755721, PMID 3015943, PMID 1721057, PMID 16682971, PMID 16141072